NT5026 (franciscozorrilla/melanie_screen_GEMs): Glutamate metabolism
Organism: an organism or community that the file does not name
5 reactions and 10 genes.
The model file names no subsystems; reactions are grouped by the subsystem or pathway that their identifiers have in BiGG, VMH, KEGG or MetaCyc, so a group may be only a fragment of its pathway.

1. Glutamine synthetase, EC 6.3.1.2
   ATP + L-Glutamate + Ammonium -> ADP + L-Glutamine + H+ + Phosphate  (cytosol)
   Genes: NZ_CP022464_2_1314 or NZ_CP022464_2_5295

2. Glutamate synthase  NADH2, EC 1.4.1.14
   2-Oxoglutarate + L-Glutamine + H+ + Nicotinamide adenine dinucleotide - reduced -> 2 L-Glutamate + Nicotinamide adenine dinucleotide  (cytosol)
   Genes: NZ_CP022464_2_3514 or NZ_CP022464_2_4305

3. Glutamate dehydrogenase  NAD, EC 1.4.1.4
   L-Glutamate + H2O + Nicotinamide adenine dinucleotide -> 2-Oxoglutarate + H+ + Nicotinamide adenine dinucleotide - reduced + Ammonium  (cytosol)
   Genes: NZ_CP022464_2_5499 or NZ_CP022464_2_5919

4. Glutamate dehydrogenase (NADP), EC 1.4.1.4
   L-Glutamate + H2O + Nicotinamide adenine dinucleotide phosphate <-> 2-Oxoglutarate + H+ + Nicotinamide adenine dinucleotide phosphate - reduced + Ammonium  (cytosol)
   Genes: NZ_CP022464_2_5919 or NZ_CP022464_2_5939

5. Glutamate synthase (NADPH), EC 1.4.1.13
   2-Oxoglutarate + L-Glutamine + H+ + Nicotinamide adenine dinucleotide phosphate - reduced -> 2 L-Glutamate + Nicotinamide adenine dinucleotide phosphate  (cytosol)
   Genes: (NZ_CP022464_2_1985 and NZ_CP022464_2_4305) or (NZ_CP022464_2_3155 and NZ_CP022464_2_4305) or (NZ_CP022464_2_3514 and NZ_CP022464_2_3515)

Genes: NZ_CP022464_2_1314, NZ_CP022464_2_5295, NZ_CP022464_2_5499, NZ_CP022464_2_5919, NZ_CP022464_2_5939, NZ_CP022464_2_3514, NZ_CP022464_2_4305, NZ_CP022464_2_1985, NZ_CP022464_2_3155, NZ_CP022464_2_3515